Cardiolipin Biosynthesis CL(16:1(9Z)/18:1(11Z)/18:1(9Z)/22:5(7Z,10Z,13Z,16Z,19Z)) (SMP0069111, PW070124)

Organism: Mus musculus
Category: Metabolic

Summary:
Cardiolipin (CL) is an important component of the inner mitochondrial membrane where it constitutes about 20% of the total lipid composition. It is essential for the optimal function of numerous enzymes that are involved in mitochondrial energy metabolism (Wikipedia). Cardiolipin biosynthesis occurs mainly in the mitochondria, but there also exists an alternative synthesis route for CDP-diacylglycerol that takes place in the endoplasmic reticulum. This second route may supplement this pathway. All membrane-localized enzymes are coloured dark green in the image. First, dihydroxyacetone phosphate (or glycerone phosphate) from glycolysis is used by the cytosolic enzyme glycerol-3-phosphate dehydrogenase [NAD(+)] to synthesize sn-glycerol 3-phosphate. Second, the mitochondrial outer membrane enzyme glycerol-3-phosphate acyltransferase esterifies an acyl-group to the sn-1 position of sn-glycerol 3-phosphate to form 1-acyl-sn-glycerol 3-phosphate (lysophosphatidic acid or LPA). Third, the enzyme 1-acyl-sn-glycerol-3-phosphate acyltransferase converts LPA into phosphatidic acid (PA or 1,2-diacyl-sn-glycerol 3-phosphate) by esterifying an acyl-group to the sn-2 position of the glycerol backbone. PA is then transferred to the inner mitochondrial membrane to continue cardiolipin synthesis. Fourth, magnesium-dependent phosphatidate cytidylyltransferase catalyzes the conversion of PA into CDP-diacylglycerol. Fifth, CDP-diacylglycerol--glycerol-3-phosphate 3-phosphatidyltransferase synthesizes phosphatidylglycerophosphate (PGP). Sixth, phosphatidylglycerophosphatase and protein-tyrosine phosphatase dephosphorylates PGP to form phosphatidylglycerol (PG). Last, cardiolipin synthase catalyzes the synthesis of cardiolipin by transferring a phosphatidyl group from a second CDP-diacylglycerol to PG. It requires a divalent metal cation cofactor.

Steps:
1. NADH + Dihydroxyacetone phosphate + Hydrogen Ion => NAD + Glycerol 3-phosphate; enzyme: Glycerol-3-phosphate dehydrogenase [NAD(+)], cytoplasmic (Gpd1)
2. Palmitoleyl-CoA + Glycerol 3-phosphate => Coenzyme A + LPA(16:1(9Z)/0:0); enzyme: Glycerol-3-phosphate acyltransferase 1, mitochondrial (Gpam)
3. LPA(16:1(9Z)/0:0) + cis-Vaccenoyl-CoA => Coenzyme A + PA(16:1(9Z)/18:1(11Z)); enzyme: 1-acyl-sn-glycerol-3-phosphate acyltransferase epsilon (Agpat5)
4. Transport: PA(16:1(9Z)/18:1(11Z)) [Mitochondrial Outer Membrane] => PA(16:1(9Z)/18:1(11Z)) [Mitochondrial Inner Membrane]
5. PA(16:1(9Z)/18:1(11Z)) + Cytidine triphosphate => CDP-DG(16:1(9Z)/18:1(11Z)) + Pyrophosphate; enzyme: Phosphatidate cytidylyltransferase 2 (Cds2); EC 2.7.7.41
6. CDP-DG(16:1(9Z)/18:1(11Z)) + Glycerol 3-phosphate => Cytidine monophosphate + PGP(16:1(9Z)/18:1(11Z)); enzyme: CDP-diacylglycerol--glycerol-3-phosphate 3-phosphatidyltransferase, mitochondrial (Pgs1); EC 2.7.8.5
7. Water + PGP(16:1(9Z)/18:1(11Z)) => PG(16:1(9Z)/18:1(11Z)) + Phosphate; enzyme: Phosphatidylglycerophosphatase and protein-tyrosine phosphatase 1 (Ptpmt1)
8. CDP-DG(18:1(9Z)/22:5(7Z,10Z,13Z,16Z,19Z)) + PG(16:1(9Z)/18:1(11Z)) => Cytidine monophosphate + CL(16:1(9Z)/18:1(11Z)/18:1(9Z)/22:5(7Z,10Z,13Z,16Z,19Z)); enzyme: Cardiolipin synthase (CMP-forming) (Crls1)

Linked pathways:
Glycolysis via Dihydroxyacetone phosphate

Proteins:
Glycerol-3-phosphate acyltransferase 1, mitochondrial (Gpam, Q61586); Phosphatidylglycerophosphatase and protein-tyrosine phosphatase 1 (Ptpmt1, Q66GT5); CDP-diacylglycerol--glycerol-3-phosphate 3-phosphatidyltransferase, mitochondrial (Pgs1, Q8BHF7); Phosphatidate cytidylyltransferase 2 (Cds2, Q99L43); 1-acyl-sn-glycerol-3-phosphate acyltransferase epsilon (Agpat5, Q9D1E8); Cardiolipin synthase (CMP-forming) (Crls1, Q80ZM8); Glycerol-3-phosphate dehydrogenase [NAD(+)], cytoplasmic (Gpd1, P13707)

Metabolites:
CDP-DG(16:1(9Z)/18:1(11Z)); CDP-DG(18:1(9Z)/22:5(7Z,10Z,13Z,16Z,19Z)); CL(16:1(9Z)/18:1(11Z)/18:1(9Z)/22:5(7Z,10Z,13Z,16Z,19Z)); Coenzyme A; Cytidine monophosphate; Cytidine triphosphate; Dihydroxyacetone phosphate; Glycerol 3-phosphate; Hydrogen Ion; LPA(16:1(9Z)/0:0); NAD; NADH; PA(16:1(9Z)/18:1(11Z)); PG(16:1(9Z)/18:1(11Z)); PGP(16:1(9Z)/18:1(11Z)); Palmitoleyl-CoA; Phosphate; Pyrophosphate; Water; cis-Vaccenoyl-CoA